filtered-Reactions.tbl (DriesClose/Validation-PaRMMoSaHN): L-lysine biosynthesis III
Organism: an organism or community that the file does not name
6 reactions and 5 genes.

reaction | equation | compartment | EC | gene rule | PMID
rxn00337_c0: ATP:L-aspartate 4-phosphotransferase | ATP + L-Aspartate ⇌ ADP + 4-Phospho-L-aspartate | cytosol | 2.7.2.4 | KMAKEL_11755 | -
rxn01643_c0: L-Aspartate-4-semialdehyde:NADP+ oxidoreductase (phosphorylating) | Phosphate + NADP + L-Aspartate4-semialdehyde ⇌ H+ + NADPH + 4-Phospho-L-aspartate | cytosol | 1.2.1.11 | KMAKEL_01320 | -
rxn01644_c0: L-Aspartate-4-semialdehyde hydro-lyase (adding pyruvate and cyclizing) | Pyruvate + L-Aspartate4-semialdehyde → H+ + H2O + (2S,4S)-4-Hydroxy-2,3,4,5-tetrahydrodipicolinate | cytosol | 4.3.3.7, 4.2.1.52 | KMAKEL_11685 | -
rxn02928_c0: 2,3,4,5-Tetrahydrodipicolinate:NAD+ oxidoreductase | H+ + NADH + (2S,4S)-4-Hydroxy-2,3,4,5-tetrahydrodipicolinate → H2O + NAD + tetrahydrodipicolinate | cytosol | 1.17.1.8, 1.3.1.26 | KMAKEL_11690 | -
rxn02929_c0: 2,3,4,5-Tetrahydrodipicolinate:NADP+ oxidoreductase | H+ + NADPH + (2S,4S)-4-Hydroxy-2,3,4,5-tetrahydrodipicolinate → H2O + NADP + tetrahydrodipicolinate | cytosol | 1.17.1.8, 1.3.1.26 | KMAKEL_11690 | -
rxn01991_c0: meso-2,6-diaminoheptanedioate:NADP+ oxidoreductase (deaminating) | H2O + NADP + meso-2,6-Diaminopimelate ⇌ H+ + NH3 + NADPH + L-2-Amino-6-oxopimelate | cytosol | 1.4.1.16 | KMAKEL_02525 | -

Genes: KMAKEL_11755, KMAKEL_01320, KMAKEL_11685, KMAKEL_02525, KMAKEL_11690